SRR9219851.asm1 (Gibbons-Lab/2021_microbiome_course_data): Phosphonate and phosphinate metabolism
Organism: an organism or community that the file does not name
3 reactions and 1 gene.
The model file names no subsystems; reactions are grouped by the subsystem or pathway that their identifiers have in BiGG, VMH, KEGG or MetaCyc, so a group may be only a fragment of its pathway.

1. 2 aminoethylphosphonate pyruvate transaminase (AEPTA)
   2-Aminoethylphosphonate + Pyruvate <-> L-Alanine + Phosphonoacetaldehyde + H+  (cytosol)

2. Phosphonoaldehyde dehydrogenase   NADH (PALDO2)
   NADH + O2 + Phosphonoacetaldehyde <-> H2O + NAD+ + Phosphonoacetate  (cytosol)

3. Phosphonoacetate hydrolase (PHNACH)
   H2O + Phosphonoacetate -> Acetate + Phosphate  (cytosol)
   Genes: k141_108_57